One subsystem of SRR9274690.asm1 (Gibbons-Lab/2021_microbiome_course_data), a genome-scale metabolic model of an organism or community that the file does not name: 3 reactions and 1 gene.
The model file names no subsystems; reactions are grouped by the subsystem or pathway that their identifiers have in BiGG, VMH, KEGG or MetaCyc, so a group may be only a fragment of its pathway.

- D-Glucose ⇌ Beta-D-Glucose in the cytosol. Alpha-D-Glucose 1-epimerase, no gene assigned.
- ATP + Beta-D-Glucose → ADP + Beta D glucose 6 phosphate + H+ in the cytosol. ATP D-glucose 6-phosphotransferase, encoded by k141_83_266.
- ATP + D-Glucose → ADP + D-Glucose 6-phosphate + H+ in the cytosol. Hexokinase (D-glucose:ATP), encoded by k141_83_266.

Subsystem: Carbohydrate Metabolism